One subsystem of . (ModelSEED/MicrobiomeNotebooks), a genome-scale metabolic model of Olsenella uli DSM 7084: 8 reactions and 5 genes.
The model file names no subsystems; reactions are grouped by the subsystem or pathway that their identifiers have in BiGG, VMH, KEGG or MetaCyc, so a group may be only a fragment of its pathway.

reaction | equation | compartment | EC | gene rule | PMID
3-Isopropylmalate hydro-lyase | 3-Isopropylmalate ⇌ H2O + 2-Isopropylmaleate | cytosol | 4.2.1.33 | JJBAFO_05270 and JJBAFO_05275 | -
2-Isopropylmalate hydro-lyase | 2-Isopropylmalate ⇌ H2O + 2-Isopropylmaleate | cytosol | 4.2.1.33 | JJBAFO_05275 or JJBAFO_05270 | -
3-Isopropylmalate:NAD+ oxidoreductase | NAD + 3-Isopropylmalate ⇌ NADH + H+ + 2-isopropyl-3-oxosuccinate | cytosol | 1.1.1.85 | JJBAFO_05280 | -
2-Oxo-4-methyl-3-carboxypentanoate decarboxylation | H+ + 2-isopropyl-3-oxosuccinate → CO2 + 4MOP | cytosol | - | - | -
(R)-2,3-Dihydroxy-3-methylpentanoate hydro-lyase | 2,3-Dihydroxy-3-methylvalerate → H2O + 3MOP | cytosol | 4.2.1.9 | JJBAFO_03895 | -
(2R,3S)-3-methylmalate:NAD+ oxidoreductase | NADH + CO2 + 2-Oxobutyrate ⇌ NAD + D-erythro-3-Methylmalate | cytosol | 1.1.1.85 | JJBAFO_05280 | -
(R)-2,3-Dihydroxy-3-methylbutanoate hydro-lyase | (2R)-2,3-dihydroxy-3-methylbutanoate → H2O + 3-Methyl-2-oxobutanoate | cytosol | 4.2.1.9 | JJBAFO_03895 | -
acetyl-CoA:3-methyl-2-oxobutanoate C-acetyltransferase (thioester-hydrolysing, carboxymethyl-forming) | H2O + Acetyl-CoA + 3-Methyl-2-oxobutanoate → CoA + H+ + 2-Isopropylmalate | cytosol | 2.3.3.13, 4.1.3.12 | JJBAFO_05265 | -

Subsystem: Valine, leucine and isoleucine biosynthesis